One subsystem of The Consensus Genome-Scale Metabolic Model of Kluyveromyces marxianus (LabFisUFV/KmarxianusEthanol), a genome-scale metabolic model of Kluyveromyces marxianus: 12 reactions and 11 genes.

- (S)-lactate + 2 ferricytochrome c => 2 ferrocytochrome c + 2 H+ + pyruvate in the mitochondrion. (S)-Lactate:ferricytochrome-c 2-oxidoreductase (EC 1.1.2.3), encoded by CYB2 or CYB2.
- H2O + methylglyoxal + NADP(+) => 2 H+ + NADPH + pyruvate in the cytoplasm. 2-Oxopropanal:NADP+ oxidoreductase (EC 1.2.1.49), encoded by KLMA_60481.
- (S)-malate + NAD => carbon dioxide + NADH + pyruvate in the mitochondrion. (S)-malate:NAD+ oxidoreductase (decarboxylating) (EC 1.1.1.38, 1.1.1.39), encoded by MAE1.
- H+ + oxaloacetate => carbon dioxide + pyruvate in the cytoplasm. oxaloacetate carboxy-lyase (pyruvate-forming) (EC 1.1.1.38, 1.1.1.40, 4.1.1.3), encoded by MAE1.
- H+ + oxaloacetate => carbon dioxide + pyruvate in the mitochondrion. oxaloacetate carboxy-lyase (pyruvate-forming) (EC 1.1.1.38, 1.1.1.40, 4.1.1.3), encoded by MAE1.
- acetyl-CoA + H2O => acetate + coenzyme A + H+ in the cytoplasm. Acetyl-CoA hydrolase (EC 3.1.2.1), encoded by ACH1.
- acetyl-CoA + glyoxylate + H2O => (S)-malate + coenzyme A + H+ in the cytoplasm. acetyl-CoA:glyoxylate C-acetyltransferase (thioester-hydrolysing, carboxymethyl-forming); (EC 2.3.3.9), encoded by MLS1.
- (R)-S-lactoylglutathione + H2O <=> (R)-lactate + glutathione + H+ in the mitochondrion. (R)-S-Lactoylglutathione hydrolase (EC 3.1.2.6), encoded by GLO4.
- (R)-lactate + 2 ferricytochrome c => 2 ferrocytochrome c + 2 H+ + pyruvate in the mitochondrion. (R)-Lactate:ferricytochrome-c 2-oxidoreductase (EC 1.1.2.4), encoded by DLD1 or DLD1 or DLD1 or DLD2.
- (R)-S-lactoylglutathione <=> glutathione + methylglyoxal in the mitochondrion. (R)-S-Lactoylglutathione methylglyoxal-lyase (isomerizing) (EC 4.4.1.5), encoded by GLO1.
- (R)-lactaldehyde + NAD <=> H+ + methylglyoxal + NADH in the mitochondrion. (R)-Lactaldehyde:NAD+ oxidoreductase (EC 1.1.1.78, 1.1.1.79), encoded by GOR1.
- (S)-lactaldehyde + NADP(+) <=> H+ + methylglyoxal + NADPH in the mitochondrion. (S)-Lactaldehyde:NADP+ oxidoreductase (EC 1.2.1.49), encoded by ARI1 or KLMA_60481.

Subsystem: Pyruvate metabolism